One subsystem of KBase model GCF_000010125.1, a genome-scale metabolic model of Staphylococcus saprophyticus subsp. saprophyticus ATCC 15305 = NCTC 7292: 6 reactions and 4 genes.
The model file names no subsystems; reactions are grouped by the subsystem or pathway that their identifiers have in BiGG, VMH, KEGG or MetaCyc, so a group may be only a fragment of its pathway.

reaction | equation | compartment | EC | gene rule | PMID
ATP:propanoate adenylyltransferase | PPi + Propionyladenylate → ATP + Propionate | cytosol | 6.2.1.1, 6.2.1.17 | acsA | -
Propanoate:CoA ligase (ADP-forming) | ATP + CoA + Propionate ⇌ ADP + Phosphate + Propionyl-CoA | cytosol | 6.2.1.13 | acsA | -
propanoyl-CoA:phosphate propanoyltransferase | Phosphate + Propionyl-CoA ⇌ CoA + Propionyl phosphate | cytosol | 2.3.1.-, 2.3.1.222, 2.3.1.8 | pta | -
ATP:propanoate phosphotransferase | ATP + Propionate ⇌ ADP + Propionyl phosphate | cytosol | 2.7.2.1, 2.7.2.15 | SSP_RS05400 | -
Propionyladenylate:CoA propionyltransferase | CoA + Propionyladenylate → AMP + H+ + Propionyl-CoA | cytosol | 6.2.1.1, 6.2.1.17 | acsA | -
Acetoacetyl-CoA:acetate CoA-transferase | Acetate + Acetoacetyl-CoA ⇌ Acetyl-CoA + Acetoacetate | cytosol | 2.8.3.-, 2.8.3.8 | SSP_RS12185 | -

Subsystem: Propanoate metabolism